KBase model GCF_000953215.1: Phenylalanine, tyrosine and tryptophan biosynthesis
Organism: [Clostridium] cellulosi
18 reactions and 16 genes.
The model file names no subsystems; reactions are grouped by the subsystem or pathway that their identifiers have in BiGG, VMH, KEGG or MetaCyc, so a group may be only a fragment of its pathway.

reaction | equation | compartment | EC | gene rule | PMID
ATP:shikimate 3-phosphotransferase | ATP + Shikimate <=> ADP + H+ + 3-phosphoshikimate | cytosol | 2.7.1.71 | CCDG5_RS07675 | -
Phosphoenolpyruvate:3-phosphoshikimate 5-O-(1-carboxyvinyl)-transferase | Phosphoenolpyruvate + 3-phosphoshikimate <=> Phosphate + 5-O--1-Carboxyvinyl-3-phosphoshikimate | cytosol | 2.5.1.19 | CCDG5_RS08960 | -
5-O-(1-Carboxyvinyl)-3-phosphoshikimate phosphate-lyase (chorismate-forming) | 5-O--1-Carboxyvinyl-3-phosphoshikimate => Phosphate + Chorismate | cytosol | 4.2.3.5 | CCDG5_RS08955 | -
Chorismate pyruvate-lyase (amino-accepting) | L-Glutamine + Chorismate => Pyruvate + L-Glutamate + H+ + Anthranilate | cytosol | 4.1.3.27 | CCDG5_RS07505 and CCDG5_RS07510 | -
N-(5-Phospho-D-ribosyl)anthranilate:pyrophosphate phosphoribosyl-transferase | Anthranilate + PRPP => PPi + H+ + N-5-phosphoribosyl-anthranilate | cytosol | 2.4.2.18 | CCDG5_RS07500 | -
N-(5-Phospho-beta-D-ribosyl)anthranilate ketol-isomerase | N-5-phosphoribosyl-anthranilate <=> 1-(2-carboxyphenylamino)-1-deoxyribulose 5-phosphate | cytosol | 5.3.1.24 | CCDG5_RS07490 | -
1-(2-Carboxyphenylamino)-1-deoxy-D-ribulose-5-phosphate carboxy-lyase(cyclizing) | H+ + 1-(2-carboxyphenylamino)-1-deoxyribulose 5-phosphate => H2O + CO2 + Indoleglycerol phosphate | cytosol | 4.1.1.48 | CCDG5_RS07495 | -
(1S,2R)-1-C-(indol-3-yl)glycerol 3-phosphate D-glyceraldehyde-3-phosphate-lyase | Indoleglycerol phosphate <=> Glyceraldehyde3-phosphate + indol | cytosol | 4.1.2.8, 4.2.1.20 | CCDG5_RS07485 and CCDG5_RS07480 | -
L-serine hydro-lyase (adding indole; L-tryptophan-forming) | L-Serine + indol => H2O + L-Tryptophan | cytosol | 4.2.1.122, 4.2.1.20 | CCDG5_RS07485 and CCDG5_RS07480 | -
chorismate pyruvate-lyase (amino-accepting; anthranilate-forming) | NH3 + Chorismate => H2O + Pyruvate + H+ + Anthranilate | cytosol | 4.1.3.27 | CCDG5_RS07505 and CCDG5_RS07510 | -
Chorismate pyruvatemutase | Chorismate => Prephenate | cytosol | 5.4.99.5 | - | -
Prephenate:NAD+ oxidoreductase(decarboxylating) | NAD + Prephenate => NADH + CO2 + p-hydroxyphenylpyruvate | cytosol | 1.3.1.12 | CCDG5_RS08970 | -
Prephenate:NADP+ oxidoreductase(decarboxylating) | NADP + Prephenate => NADPH + CO2 + p-hydroxyphenylpyruvate | cytosol | 1.3.1.13 | CCDG5_RS08970 | -
prephenate hydro-lyase (decarboxylating; phenylpyruvate-forming) | H+ + Prephenate => H2O + CO2 + Phenylpyruvate | cytosol | 4.2.1.51, 4.2.1.91 | CCDG5_RS08950 | -
Shikimate:NADP+ 3-oxidoreductase | NADP + Shikimate <=> NADPH + H+ + 3-Dehydroshikimate | cytosol | 1.1.1.25, 1.1.1.282 | CCDG5_RS07680 | -
Phosphoenolpyruvate:D-erythrose-4-phosphate C-(1-carboxyvinyl)transferase (phosphate hydrolysing, 2-carboxy-2-oxoethyl-forming) | H2O + Phosphoenolpyruvate + D-Erythrose4-phosphate => Phosphate + DAHP | cytosol | 2.5.1.54, 4.1.2.15 | CCDG5_RS08975 | -
2-Dehydro-3-deoxy-D-arabino-heptonate 7-phosphate phosphate-lyase (cyclyzing) | DAHP => Phosphate + 5-Dehydroquinate | cytosol | 4.2.3.4 | CCDG5_RS08965 | -
3-Dehydroquinate hydro-lyase | 5-Dehydroquinate => H2O + 3-Dehydroshikimate | cytosol | 4.2.1.10 | CCDG5_RS02390 | -

Genes: CCDG5_RS07485, CCDG5_RS07480, CCDG5_RS07675, CCDG5_RS08970, CCDG5_RS08965, CCDG5_RS07505, CCDG5_RS07510, CCDG5_RS07680, CCDG5_RS08950, CCDG5_RS08955, CCDG5_RS07490, CCDG5_RS07500, CCDG5_RS08960, CCDG5_RS02390, CCDG5_RS08975, CCDG5_RS07495